Acridone alkaloid biosynthesis in Escherichia coli str. K-12 substr. MG1655
Subsystem of results_no_weight_file (opencobra/cobratoolbox), a genome-scale metabolic model of Escherichia coli str. K-12 substr. MG1655. It holds 9 reactions.
The model file names no subsystems; reactions are grouped by the subsystem or pathway that their identifiers have in BiGG, VMH, KEGG or MetaCyc, so a group may be only a fragment of its pathway.

1. S-Adenosyl-L-methionine:anthranilate N-methyltransferase (R00984)
   amet + anth ⇌ S-Adenosyl-L-homocysteine + N-Methylanthranilate  (cytosol)

2. N-Methylanthranilate:CoA ligase (AMP-forming) (R07416)
   ATP C10H12N5O13P3 + CoA + N-Methylanthranilate ⇌ AMP C10H12N5O7P + Diphosphate + N-Methylanthraniloyl-CoA  (cytosol)

3. malonyl-CoA:N-methylanthraniloyl-CoA malonyltransferase (cyclizing) (R07250)
   3 Malonyl CoA C24H33N7O19P3S + N-Methylanthraniloyl-CoA ⇌ 3 CO2 + 4 CoA + H2O + 1,3-Dihydroxy-N-methylacridone  (cytosol)

4. S-Adenosyl-L-methionine:anthranilate N-methyltransferase (R00984_e)
   amet + anth ⇌ S-Adenosyl-L-homocysteine + N-Methylanthranilate  (extracellular space)

5. N-Methylanthranilate:CoA ligase (AMP-forming) (R07416_e)
   ATP C10H12N5O13P3 + CoA + N-Methylanthranilate ⇌ AMP C10H12N5O7P + Diphosphate + N-Methylanthraniloyl-CoA  (extracellular space)

6. malonyl-CoA:N-methylanthraniloyl-CoA malonyltransferase (cyclizing) (R07250_e)
   3 Malonyl CoA C24H33N7O19P3S + N-Methylanthraniloyl-CoA ⇌ 3 CO2 + H2O + 4 CoA + 1,3-Dihydroxy-N-methylacridone  (extracellular space)

7. S-Adenosyl-L-methionine:anthranilate N-methyltransferase (R00984_p)
   amet + anth ⇌ S-Adenosyl-L-homocysteine + N-Methylanthranilate  (periplasm)

8. N-Methylanthranilate:CoA ligase (AMP-forming) (R07416_p)
   ATP C10H12N5O13P3 + CoA + N-Methylanthranilate ⇌ AMP C10H12N5O7P + Diphosphate + N-Methylanthraniloyl-CoA  (periplasm)

9. malonyl-CoA:N-methylanthraniloyl-CoA malonyltransferase (cyclizing) (R07250_p)
   3 Malonyl CoA C24H33N7O19P3S + N-Methylanthraniloyl-CoA ⇌ 3 CO2 + H2O + 4 CoA + 1,3-Dihydroxy-N-methylacridone  (periplasm)